Cardiolipin Biosynthesis CL(18:2(9Z,12Z)/18:3(6Z,9Z,12Z)/22:1(13Z)/22:1(13Z)) (SMP0081965, PW082981)

Organism: Arabidopsis thaliana
Category: Metabolite Pathway / Metabolic

Description:
Cardiolipin (CL) is an important component of the inner mitochondrial membrane, and it is essential for the optimal function of numerous enzymes that are involved in mitochondrial energy metabolism (Wikipedia). Cardiolipin biosynthesis occurs mainly in the mitochondria. All membrane-localized enzymes are coloured dark green in the image. First, dihydroxyacetone phosphate (or glycerone phosphate) from glycolysis is used by the chloroplastic enzyme glycerol-3-phosphate dehydrogenase [NAD(+)] to synthesize sn-glycerol 3-phosphate. Second, the mitochondrial enzyme glycerol-3-phosphate acyltransferase esterifies an acyl-group to the sn-1 position of sn-glycerol 3-phosphate to form 1-acyl-sn-glycerol 3-phosphate (lysophosphatidic acid or LPA). Third, the enzyme 1-acyl-sn-glycerol-3-phosphate acyltransferase converts LPA into phosphatidic acid (PA or 1,2-diacyl-sn-glycerol 3-phosphate) by esterifying an acyl-group to the sn-2 position of the glycerol backbone. PA is then transferred to the inner mitochondrial membrane to continue cardiolipin synthesis. Fourth, magnesium-dependent phosphatidate cytidylyltransferase catalyzes the conversion of PA into CDP-diacylglycerol. Fifth, CDP-diacylglycerol--glycerol-3-phosphate 3-phosphatidyltransferase synthesizes phosphatidylglycerophosphate (PGP). Sixth, phosphatidylglycerophosphatase and protein-tyrosine phosphatase dephosphorylates PGP to form phosphatidylglycerol (PG). Last, cardiolipin synthase catalyzes the synthesis of cardiolipin by transferring a phosphatidyl group from a second CDP-diacylglycerol to PG. It requires a divalent metal cation cofactor.

Proteins:
Cardiolipin synthase (CMP-forming), mitochondrial (CLS, Q93YW7); Phosphatidate cytidylyltransferase 1 (CDS1, O04928); 1-acyl-sn-glycerol-3-phosphate acyltransferase 3 (LPAT3, Q9SYC8); Putative dual specificity protein phosphatase DSP8 (AT2G35680, Q9ZQP1); glycerol-3-phosphate acyltransferase 1 (GPAT1, Q9SHJ5); CDP-diacylglycerol--glycerol-3-phosphate 3-phosphatidyltransferase 1, chloroplastic (PGP1, O80952); Glycerol-3-phosphate dehydrogenase [NAD(+)] 1, chloroplastic (DHAPRD, Q9SCX9)

Metabolites:
CDP-DG(18:2(9Z,12Z)/18:3(6Z,9Z,12Z)); CDP-DG(22:1(13Z)/22:1(13Z)); CL(18:2(9Z,12Z)/18:3(6Z,9Z,12Z)/22:1(13Z)/22:1(13Z)); Coenzyme A; Cytidine monophosphate; Cytidine triphosphate; Dihydroxyacetone phosphate; Glycerol 3-phosphate; Hydrogen Ion; LPA(18:2(9Z,12Z)/0:0); Linoleoyl-CoA; NAD; NADH; PA(18:2(9Z,12Z)/18:3(6Z,9Z,12Z)); PG(18:2(9Z,12Z)/18:3(6Z,9Z,12Z)); PGP(18:2(9Z,12Z)/18:3(6Z,9Z,12Z)); Phosphate; Pyrophosphate; Water; gamma-Linolenoyl-CoA

Reactions and transport:
1. NADH + Dihydroxyacetone phosphate + Hydrogen Ion => NAD + Glycerol 3-phosphate; catalysed by Glycerol-3-phosphate dehydrogenase [NAD(+)], chloroplastic (DHAPRD)
2. Linoleoyl-CoA + Glycerol 3-phosphate => Coenzyme A + LPA(18:2(9Z,12Z)/0:0); catalysed by glycerol-3-phosphate acyltransferase 1 (GPAT1)
3. LPA(18:2(9Z,12Z)/0:0) + gamma-Linolenoyl-CoA => Coenzyme A + PA(18:2(9Z,12Z)/18:3(6Z,9Z,12Z)); catalysed by 1-acyl-sn-glycerol-3-phosphate acyltransferase 3 (LPAT3)
4. Transport: PA(18:2(9Z,12Z)/18:3(6Z,9Z,12Z)) [Mitochondrial Outer Membrane] => PA(18:2(9Z,12Z)/18:3(6Z,9Z,12Z)) [Mitochondrial Inner Membrane]
5. PA(18:2(9Z,12Z)/18:3(6Z,9Z,12Z)) + Cytidine triphosphate => CDP-DG(18:2(9Z,12Z)/18:3(6Z,9Z,12Z)) + Pyrophosphate; catalysed by Phosphatidate cytidylyltransferase 1 (CDS1); EC 2.7.7.41
6. CDP-DG(18:2(9Z,12Z)/18:3(6Z,9Z,12Z)) + Glycerol 3-phosphate => Cytidine monophosphate + PGP(18:2(9Z,12Z)/18:3(6Z,9Z,12Z)); catalysed by CDP-diacylglycerol--glycerol-3-phosphate 3-phosphatidyltransferase 1, chloroplastic (PGP1); EC 2.7.8.5
7. Water + PGP(18:2(9Z,12Z)/18:3(6Z,9Z,12Z)) => Phosphate + PG(18:2(9Z,12Z)/18:3(6Z,9Z,12Z)); catalysed by Putative dual specificity protein phosphatase DSP8 (AT2G35680)
8. CDP-DG(22:1(13Z)/22:1(13Z)) + PG(18:2(9Z,12Z)/18:3(6Z,9Z,12Z)) => Cytidine monophosphate + CL(18:2(9Z,12Z)/18:3(6Z,9Z,12Z)/22:1(13Z)/22:1(13Z)); catalysed by Cardiolipin synthase (CMP-forming), mitochondrial (CLS)

Linked pathways:
Glycolysis via Dihydroxyacetone phosphate

References:
PMID 22409430, PMID 22303259, PMID 9628582, PMID 27862469, PMID 14593172, PMID 12897259, PMID 11130712, PMID 14993207, PMID 9085581, PMID 12068104, PMID 10617197